One subsystem of Model Exported from COBRA Toolbox (emilpaulitz/PCM), a genome-scale metabolic model of Synechocystis sp. PCC 6803: 27 reactions and 2 genes.

reaction | equation | compartment | EC | gene rule | PMID
Phosphatidate phosphatase (n-C16 0) | H2O + 1,2-dihexadecanoyl-sn-glycerol 3-phosphate => Orthophosphate + 1,2-Diacyl-sn-glycerol (dihexadecanoyl, n-C16_0) | cytosol | 3.1.3.4 | COBRAProtein816 [sll0545] | -
UDPgalactose 1,2-diacylglycerol 3-beta-D-galactosyltransferase (n-C16 0) | UDP-alpha-D-galactose + 1,2-Diacyl-sn-glycerol (dihexadecanoyl, n-C16_0) => H+ + UDP + 1,2-Diacyl-3-beta-D-galactosyl-sn-glycerol (n-C16) | cytosol | 2.4.1.6 | COBRAProtein140 [slr1508] | -
digalactosyldiacylglycerol synthase (n-C16 0) | UDP-alpha-D-galactose + 1,2-Diacyl-3-beta-D-galactosyl-sn-glycerol (n-C16) => UDP + Digalactosyl-diacylglycerol(n-C16) | cytosol | 2.4.1.241 | COBRAProtein140 [slr1508] | -
Phosphatidate phosphatase (n-C16 1) | H2O + 1,2-dihexadec-9-enoyl-sn-glycerol 3-phosphate => Orthophosphate + 1,2-Diacyl-sn-glycerol (dihexadec-9-enoyl, n-C16_1) | cytosol | 3.1.3.4 | COBRAProtein816 [sll0545] | -
UDPgalactose 1,2-diacylglycerol 3-beta-D-galactosyltransferase (n-C16 1) | UDP-alpha-D-galactose + 1,2-Diacyl-sn-glycerol (dihexadec-9-enoyl, n-C16_1) => H+ + UDP + 1,2-Diacyl-3-beta-D-galactosyl-sn-glycerol (n-C16_1) | cytosol | 2.4.1.6 | COBRAProtein140 [slr1508] | -
digalactosyldiacylglycerol synthase (n-C16 1) | UDP-alpha-D-galactose + 1,2-Diacyl-3-beta-D-galactosyl-sn-glycerol (n-C16_1) => UDP + Digalactosyl-diacylglycerol(n-C16_1) | cytosol | 2.4.1.241 | COBRAProtein140 [slr1508] | -
Phosphatidate phosphatase (n-C18 0) | H2O + 1,2-dioctadecanoyl-sn-glycerol 3-phosphate => Orthophosphate + 1,2-Diacyl-sn-glycerol (dioctadecanoyl, n-C18_0) | cytosol | 3.1.3.4 | COBRAProtein816 [sll0545] | -
UDPgalactose 1,2-diacylglycerol 3-beta-D-galactosyltransferase (n-C18 0) | UDP-alpha-D-galactose + 1,2-Diacyl-sn-glycerol (dioctadecanoyl, n-C18_0) => H+ + UDP + 1,2-Diacyl-3-beta-D-galactosyl-sn-glycerol (n-C18_0) | cytosol | 2.4.1.6 | COBRAProtein140 [slr1508] | -
digalactosyldiacylglycerol synthase (n-C18 0) | UDP-alpha-D-galactose + 1,2-Diacyl-3-beta-D-galactosyl-sn-glycerol (n-C18_0) => UDP + Digalactosyl-diacylglycerol(n-C18_0) | cytosol | 2.4.1.241 | COBRAProtein140 [slr1508] | -
Phosphatidate phosphatase (n-C18 1) | H2O + 1,2-dioctadec-11-enoyl-sn-glycerol 3-phosphate => Orthophosphate + 1,2-Diacyl-sn-glycerol (dioctadec-11-enoyl, n-C18_1) | cytosol | 3.1.3.4 | COBRAProtein816 [sll0545] | -
UDPgalactose 1,2-diacylglycerol 3-beta-D-galactosyltransferase (n-C18 1) | UDP-alpha-D-galactose + 1,2-Diacyl-sn-glycerol (dioctadec-11-enoyl, n-C18_1) => H+ + UDP + 1,2-Diacyl-3-beta-D-galactosyl-sn-glycerol (n-C18_1) | cytosol | 2.4.1.6 | COBRAProtein140 [slr1508] | -
digalactosyldiacylglycerol synthase (n-C18 1) | UDP-alpha-D-galactose + 1,2-Diacyl-3-beta-D-galactosyl-sn-glycerol (n-C18_1) => UDP + Digalactosyl-diacylglycerol(n-C18_1) | cytosol | 2.4.1.241 | COBRAProtein140 [slr1508] | -
Phosphatidate phosphatase (n-C18 1) | H2O + 1,2-dioctadec-9-enoyl-sn-glycerol 3-phosphate => Orthophosphate + 1,2-Diacyl-sn-glycerol (dioctadec-9-enoyl, n-C18_1) | cytosol | 3.1.3.4 | COBRAProtein816 [sll0545] | -
UDPgalactose 1,2-diacylglycerol 3-beta-D-galactosyltransferase (n-C18 1) | UDP-alpha-D-galactose + 1,2-Diacyl-sn-glycerol (dioctadec-9-enoyl, n-C18_1) => H+ + UDP + 1,2-Diacyl-3-beta-D-galactosyl-sn-glycerol (n-C18_1) | cytosol | 2.4.1.6 | COBRAProtein140 [slr1508] | -
digalactosyldiacylglycerol synthase (n-C18 1) | UDP-alpha-D-galactose + 1,2-Diacyl-3-beta-D-galactosyl-sn-glycerol (n-C18_1) => UDP + Digalactosyl-diacylglycerol(n-C18_1) | cytosol | 2.4.1.241 | COBRAProtein140 [slr1508] | -
Phosphatidate phosphatase (n-C18 2) | H2O + 1,2-dioctadec-9-12-dienoyl-sn-glycerol 3-phosphate => Orthophosphate + 1,2-Diacyl-sn-glycerol (dioctadec-9-12-dienoyl, n-C18_2) | cytosol | 3.1.3.4 | COBRAProtein816 [sll0545] | -
UDPgalactose 1,2-diacylglycerol 3-beta-D-galactosyltransferase (n-C18 2) | UDP-alpha-D-galactose + 1,2-Diacyl-sn-glycerol (dioctadec-9-12-dienoyl, n-C18_2) => H+ + UDP + 1,2-Diacyl-3-beta-D-galactosyl-sn-glycerol (n-C18_2) | cytosol | 2.4.1.6 | COBRAProtein140 [slr1508] | -
digalactosyldiacylglycerol synthase (n-C18 2) | UDP-alpha-D-galactose + 1,2-Diacyl-3-beta-D-galactosyl-sn-glycerol (n-C18_2) => UDP + Digalactosyl-diacylglycerol(n-C18_2) | cytosol | 2.4.1.241 | COBRAProtein140 [slr1508] | -
Phosphatidate phosphatase (n-C18 3) | H2O + 1,2-dioctadec-6-9-12-trienoyl-sn-glycerol 3-phosphate => Orthophosphate + 1,2-Diacyl-sn-glycerol (dioctadec-6-9-12-trienoyl, n-C18_3) | cytosol | 3.1.3.4 | COBRAProtein816 [sll0545] | -
UDPgalactose 1,2-diacylglycerol 3-beta-D-galactosyltransferase (n-C18 3) | UDP-alpha-D-galactose + 1,2-Diacyl-sn-glycerol (dioctadec-6-9-12-trienoyl, n-C18_3) => H+ + UDP + 1,2-Diacyl-3-beta-D-galactosyl-sn-glycerol (n-C18_3) | cytosol | 2.4.1.6 | COBRAProtein140 [slr1508] | -
digalactosyldiacylglycerol synthase (n-C18 3) | UDP-alpha-D-galactose + 1,2-Diacyl-3-beta-D-galactosyl-sn-glycerol (n-C18_3) => UDP + Digalactosyl-diacylglycerol(n-C18_3) | cytosol | 2.4.1.241 | COBRAProtein140 [slr1508] | -
Phosphatidate phosphatase (n-C18 3) | H2O + 1,2-dioctadec-9-12-15-trienoyl-sn-glycerol 3-phosphate => Orthophosphate + 1,2-Diacyl-sn-glycerol (dioctadec-9-12-15-trienoyl, n-C18_3) | cytosol | 3.1.3.4 | COBRAProtein816 [sll0545] | -
UDPgalactose 1,2-diacylglycerol 3-beta-D-galactosyltransferase (n-C18 3) | UDP-alpha-D-galactose + 1,2-Diacyl-sn-glycerol (dioctadec-9-12-15-trienoyl, n-C18_3) => H+ + UDP + 1,2-Diacyl-3-beta-D-galactosyl-sn-glycerol (n-C18_3) | cytosol | 2.4.1.6 | COBRAProtein140 [slr1508] | -
digalactosyldiacylglycerol synthase (n-C18 3) | UDP-alpha-D-galactose + 1,2-Diacyl-3-beta-D-galactosyl-sn-glycerol (n-C18_3) => UDP + Digalactosyl-diacylglycerol(n-C18_3) | cytosol | 2.4.1.241 | COBRAProtein140 [slr1508] | -
Phosphatidate phosphatase (n-C18 4) | H2O + 1,2-dioctadec-6-9-12-15-tetraenoyl-sn-glycerol 3-phosphate => Orthophosphate + 1,2-Diacyl-sn-glycerol (dioctadec-6-9-12-15-tetraenoyl, n-C18_4) | cytosol | 3.1.3.4 | COBRAProtein816 [sll0545] | -
UDPgalactose 1,2-diacylglycerol 3-beta-D-galactosyltransferase (n-C18 4) | UDP-alpha-D-galactose + 1,2-Diacyl-sn-glycerol (dioctadec-6-9-12-15-tetraenoyl, n-C18_4) => H+ + UDP + 1,2-Diacyl-3-beta-D-galactosyl-sn-glycerol (n-C18_4) | cytosol | 2.4.1.6 | COBRAProtein140 [slr1508] | -
digalactosyldiacylglycerol synthase (n-C18 4) | UDP-alpha-D-galactose + 1,2-Diacyl-3-beta-D-galactosyl-sn-glycerol (n-C18_4) => UDP + Digalactosyl-diacylglycerol(n-C18_4) | cytosol | 2.4.1.241 | COBRAProtein140 [slr1508] | -

Genes: COBRAProtein140, COBRAProtein816

Subsystem: Galactolipids metabolism